Glyoxylate and dicarboxylate metabolism in Clostridium symbiosum WAL 14673
Subsystem of AGORA2 Clostridium symbiosum WAL 14673, a genome-scale metabolic model of Clostridium symbiosum WAL 14673, version 2.01. It holds 11 reactions and 9 genes.

reaction | equation | compartment | EC | gene rule | PMID
PGLYCP: Phosphoglycolate Phosphatase | 2-phosphonatoglycolate(3-) + H2O => glycolate + phosphate | cytosol | 3.1.3.18 | 742741.3.peg.1338 or 742741.3.peg.3218 or 742741.3.peg.4582 or 742741.3.peg.797 | -
GLYCTO1: Glycolate oxidase | glycolate + O2 => glyoxylate + Hydrogen peroxide | cytosol | 1.1.3.15 | 742741.3.peg.1252 | -
GLYCTO2: Glycolate oxidase | glycolate + Ubiquinone-8 => glyoxylate + Ubiquinol-8 | cytosol | 1.1.3.15 | 742741.3.peg.1252 | -
GLYCTO3: Glycolate oxidase | glycolate + Menaquinone 8 => glyoxylate + Menaquinol 8 | cytosol | 1.1.3.15 | 742741.3.peg.1252 | -
GLYCTO4: Glycolate oxidase | 2-Demethylmenaquinone 8 + glycolate => 2-Demethylmenaquinol 8 + glyoxylate | cytosol | 1.1.3.15 | 742741.3.peg.1252 | -
TARCGLYLi: (R,R)-tartrate carboxy-lyase (D-glycerate-forming), irreversible | H+ + L-tartrate => CO2 + D-glycerate | cytosol | - | 742741.3.peg.2739 | -
TRSARry: tartronate semialdehyde reductase, NADP | 2-Hydroxy-3-oxopropanoate + H+ + NADPH <=> D-glycerate + NADP+ | cytosol | 1.1.1.60 | 742741.3.peg.1310 | -
TARTD: L(+)-tartrate dehydratase | L-tartrate => H2O + Oxaloacetate | cytosol | 4.2.1.32 | 742741.3.peg.4362 and 742741.3.peg.4365 | -
TARTRDH: tartrate dehydrogenase | NAD+ + L-tartrate <=> H+ + NADH + Oxaloglycolate | cytosol | 1.1.1.93 | 742741.3.peg.2739 | -
TARTRDH2: meso-Tartaric acid:NAD+ oxidoreductase | NAD+ + meso-Tartrate <=> H+ + NADH + Oxaloglycolate | cytosol | 1.1.1.93 | 742741.3.peg.2739 | -
TRSAR: tartronate semialdehyde reductase irreversible | 2-Hydroxy-3-oxopropanoate + H+ + NADH => D-glycerate + NAD+ | cytosol | - | 742741.3.peg.1310 | -

Genes: 742741.3.peg.1252, 742741.3.peg.1338, 742741.3.peg.3218, 742741.3.peg.4582, 742741.3.peg.797, 742741.3.peg.2739, 742741.3.peg.4362, 742741.3.peg.4365, 742741.3.peg.1310